# Cardiolipin Biosynthesis CL(a-13:0/i-14:0/i-20:0/25:0) (PW525717)

Organism: Mus musculus
Category: Metabolic
Propagated by homology from PW398666

## Summary
Cardiolipin (CL) is an important component of the inner mitochondrial membrane where it constitutes about 20% of the total lipid composition. It is essential for the optimal function of numerous enzymes that are involved in mitochondrial energy metabolism (Wikipedia). Cardiolipin biosynthesis occurs mainly in the mitochondria, but there also exists an alternative synthesis route for CDP-diacylglycerol that takes place in the endoplasmic reticulum. This second route may supplement this pathway. All membrane-localized enzymes are coloured dark green in the image. First, dihydroxyacetone phosphate (or glycerone phosphate) from glycolysis is used by the cytosolic enzyme glycerol-3-phosphate dehydrogenase [NAD(+)] to synthesize sn-glycerol 3-phosphate. Second, the mitochondrial outer membrane enzyme glycerol-3-phosphate acyltransferase esterifies an acyl-group to the sn-1 position of sn-glycerol 3-phosphate to form 1-acyl-sn-glycerol 3-phosphate (lysophosphatidic acid or LPA). Third, the enzyme 1-acyl-sn-glycerol-3-phosphate acyltransferase converts LPA into phosphatidic acid (PA or 1,2-diacyl-sn-glycerol 3-phosphate) by esterifying an acyl-group to the sn-2 position of the glycerol backbone. PA is then transferred to the inner mitochondrial membrane to continue cardiolipin synthesis. Fourth, magnesium-dependent phosphatidate cytidylyltransferase catalyzes the conversion of PA into CDP-diacylglycerol. Fifth, CDP-diacylglycerol--glycerol-3-phosphate 3-phosphatidyltransferase synthesizes phosphatidylglycerophosphate (PGP). Sixth, phosphatidylglycerophosphatase and protein-tyrosine phosphatase dephosphorylates PGP to form phosphatidylglycerol (PG). Last, cardiolipin synthase catalyzes the synthesis of cardiolipin by transferring a phosphatidyl group from a second CDP-diacylglycerol to PG. It requires a divalent metal cation cofactor.

## Proteins
Glycerol-3-phosphate dehydrogenase [NAD(+)], cytoplasmic (Gpd1, P13707); Glycerol-3-phosphate dehydrogenase [NAD(+)], cytoplasmic (Gpd1, Q5DTS5); 1-Acyl-sn-glycerol-3-phosphate acyltransferase epsilon (Agpat5, Q9D1E8); 1-acyl-sn-glycerol-3-phosphate acyltransferase epsilon (Agpat5, Q8CGN6); Phosphatidate cytidylyltransferase 2 (Cds2, Q99L43); Phosphatidate cytidylyltransferase 2 (Cds2, Q6NSU1); CDP-diacylglycerol--glycerol-3-phosphate 3-phosphatidyltransferase, mitochondrial (Pgs1, Q8BHF7); CDP-diacylglycerol--glycerol-3-phosphate 3-phosphatidyltransferase, mitochondrial (Pgs1, Q8R4R7); Phosphatidylglycerophosphatase and protein-tyrosine phosphatase 1 (Ptpmt1, Q66GT5); Phosphatidylglycerophosphatase and protein-tyrosine phosphatase 1 (Ptpmt1, Q9D622); Glycerol-3-phosphate acyltransferase; Cardiolipin synthase

## Genes in the diagram
Gpam, Crls1

## Metabolites
Anteisotridecanoyl-CoA; CDP-DG(a-13:0/i-14:0); Coenzyme A; Cytidine monophosphate; Cytidine triphosphate; Dihydroxyacetone phosphate; Glycerol 3-phosphate; Hydrogen Ion; Isotetradecanoyl-CoA; LysoPA(a-13:0/0:0); NAD; NADH; PA(a-13:0/i-14:0); PG(16:0/16:0); PGP(a-13:0/i-14:0); Phosphate; Pyrophosphate; Water

## Reactions among these elements
1. Dihydroxyacetone phosphate + NADH => Glycerol 3-phosphate + NAD; catalysed by Glycerol-3-phosphate dehydrogenase [NAD(+)], cytoplasmic (Gpd1)
2. Anteisotridecanoyl-CoA + Glycerol 3-phosphate => Coenzyme A + LysoPA(a-13:0/0:0); catalysed by Glycerol-3-phosphate acyltransferase
3. LysoPA(a-13:0/0:0) + Isotetradecanoyl-CoA => PA(a-13:0/i-14:0) + Coenzyme A; catalysed by 1-Acyl-sn-glycerol-3-phosphate acyltransferase epsilon
4. Cytidine triphosphate + PA(a-13:0/i-14:0) => Pyrophosphate + CDP-DG(a-13:0/i-14:0); catalysed by Phosphatidate cytidylyltransferase 2
5. CDP-DG(a-13:0/i-14:0) + Glycerol 3-phosphate => PGP(a-13:0/i-14:0) + Cytidine monophosphate; catalysed by CDP-diacylglycerol--glycerol-3-phosphate 3-phosphatidyltransferase, mitochondrial